One subsystem of filtered-Reactions.tbl (DriesClose/Validation-PaRMMoSaHN), a genome-scale metabolic model of an organism or community that the file does not name: 18 reactions and 23 genes.

- H2O + ATP → Phosphate + H+ + ADP in the cytosol. ATP phosphohydrolase (protein-secreting) (EC 7.1.2.2, 3.6.3.14), encoded by (KDHFCO_10065 and KDHFCO_10075) or KDHFCO_01420 or KDHFCO_01425 or KDHFCO_01725 or KDHFCO_01730 or KDHFCO_06260 or KDHFCO_06265 or KDHFCO_06510 or KDHFCO_08035 or KDHFCO_08250 or KDHFCO_08415 or KDHFCO_09605 or KDHFCO_09630 or KDHFCO_09810 or KDHFCO_09815 or KDHFCO_10050 or KDHFCO_10265. KEGG R00086; MetaNetX MNXR96131.
- H2O + UDP-N-acetylglucosamine → UDP + N-Acetyl-D-mannosamine in the cytosol. UDP-N-acetyl-D-glucosamine 2-epimerase (EC 5.1.3.14), encoded by KDHFCO_06320 or KDHFCO_06325 or KDHFCO_06330. KEGG R00414; MetaNetX MNXR105025.
- UDP-N-acetylglucosamine ⇌ UDP-N-acetyl-D-mannosamine in the cytosol. UDP-N-acetyl-D-glucosamine 2-epimerase (EC 5.1.3.14), encoded by KDHFCO_06320 or KDHFCO_06325 or KDHFCO_06330. MetaNetX MNXR105024.
- H2O + UDP-N-acetyl-D-mannosamine → UDP + N-Acetyl-D-mannosamine in the cytosol. N-acetyl-D-mannosamine N-acetylmannosaminohydrolase (EC 5.1.3.14), encoded by KDHFCO_06320 or KDHFCO_06325 or KDHFCO_06330. MetaNetX MNXR107680.
- 45 CDPglycerol + N-Acetyl-beta-D-mannosaminyl-1,4-N-acetyl-D- glucosaminyldiphosphoundecaprenol ⇌ 45 H+ + 45 CMP + Prenol-45n teichoic acid in the cytosol. CDP-glycerol:poly(glycerophosphate) glycerophosphotransferase (EC 2.7.8.12), encoded by KDHFCO_08315.
- Prenol-45n teichoic acid + Peptidoglycan polymer (n-1 subunits) ⇌ H+ + Undecaprenylphosphate + glycerol teichoic acid (n=45), linked, unsubstituted in the cytosol. Teichoic acid (unsubstituted) export (EC 7.5.2.4, 3.6.3.40), encoded by KDHFCO_08415.
- UDP-N-acetylglucosamine + Undecaprenylphosphate ⇌ UMP + Undecaprenyl diphospho N-acetyl-glucosamine in the cytosol. UDP-N-acetyl-D-glucosamine:undecaprenyl-phosphate N-acetyl-D-glucosamine phosphotransferase (EC 2.7.8.33), encoded by KDHFCO_10255.
- Peptidoglycan polymer (n-1 subunits) + Prenol-45n teichoic acid-glucose substituted ⇌ H+ + Undecaprenylphosphate + glycerol teichoic acid (n=45), linked, glucose substituted in the cytosol. Teichoic acid (glucose substituted) export (EC 7.5.2.4, 3.6.3.40), encoded by KDHFCO_08415.
- Peptidoglycan polymer (n-1 subunits) + Prenol-45n teichoic acid-alanine substituted ⇌ H+ + Undecaprenylphosphate + glycerol teichoic acid (n=45), linked, D-ala substituted in the cytosol. Teichoic acid (D-alanine substituted) export (EC 7.5.2.4, 3.6.3.40), encoded by KDHFCO_08415.
- 24 CDPglycerol + Diglucosyl-1,2 dipalmitoylglycerol ⇌ 24 H+ + 24 CMP + Palmitoyllipoteichoic acid (n=24), linked, unsubstituted in the cytosol. palmitoyl-lipoteichoic acid synthesis (n=24), linked, unsubstituted (EC 2.7.8.12), encoded by KDHFCO_08315.
- 24 CDPglycerol + Diglucosyl-1,2 dimyristoylglycerol ⇌ 24 H+ + 24 CMP + Myristoyllipoteichoic acid (n=24), linked, unsubstituted in the cytosol. myristoyl-lipoteichoic acid synthesis (n=24), linked, unsubstituted (EC 2.7.8.12), encoded by KDHFCO_08315.
- 24 CDPglycerol + Diglucosyl-1,2 distearoylglycerol ⇌ 24 H+ + 24 CMP + Stearoyllipoteichoic acid (n=24), linked, unsubstituted in the cytosol. stearoyl-lipoteichoic acid synthesis (n=24), linked, unsubstituted (EC 2.7.8.12), encoded by KDHFCO_08315.
- 24 CDPglycerol + Diglucosyl-1,2 diisoheptadecanoylglycerol ⇌ 24 H+ + 24 CMP + Isoheptadecanoyllipoteichoic acid (n=24), linked, unsubstituted in the cytosol. isoheptadecanoyl-lipoteichoic acid synthesis (n=24), linked, unsubstituted (EC 2.7.8.12), encoded by KDHFCO_08315.
- 24 CDPglycerol + Diglucosyl-1,2 dianteisoheptadecanoylglycerol ⇌ 24 H+ + 24 CMP + Anteisoheptadecanoyllipoteichoic acid (n=24), linked, unsubstituted in the cytosol. anteisoheptadecanoyl-lipoteichoic acid synthesis (n=24), linked, unsubstituted (EC 2.7.8.12), encoded by KDHFCO_08315.
- 24 CDPglycerol + Diglucosyl-1,2 diisotetradecanoylglycerol ⇌ 24 H+ + 24 CMP + Isotetradecanoyllipoteichoic acid (n=24), linked, unsubstituted in the cytosol. isotetradecanoyl-lipoteichoic acid synthesis (n=24), linked, unsubstituted (EC 2.7.8.12), encoded by KDHFCO_08315.
- 24 CDPglycerol + Diglucosyl-1,2 diisopentadecanoylglycerol ⇌ 24 H+ + 24 CMP + Isopentadecanoyllipoteichoic acid (n=24), linked, unsubstituted in the cytosol. isopentadecanoyl-lipoteichoic acid synthesis (n=24), linked, unsubstituted (EC 2.7.8.12), encoded by KDHFCO_08315.
- 24 CDPglycerol + Diglucosyl-1,2 dianteisopentadecanoylglycerol ⇌ 24 H+ + 24 CMP + Anteisopentadecanoyllipoteichoic acid (n=24), linked, unsubstituted in the cytosol. anteisopentadecanoyl-lipoteichoic acid synthesis (n=24), linked, unsubstituted (EC 2.7.8.12), encoded by KDHFCO_08315.
- 24 CDPglycerol + Diglucosyl-1,2 diisohexadecanoylglycerol ⇌ 24 H+ + 24 CMP + Isohexadecanoyllipoteichoic acid (n=24), linked, unsubstituted in the cytosol. isohexadecanoyl-lipoteichoic acid synthesis (n=24), linked, unsubstituted (EC 2.7.8.12), encoded by KDHFCO_08315.

Subsystem: poly(glycerol phosphate) wall teichoic acid biosynthesis